One subsystem of Lactobacillus rhamnosus strain Lrh25 (Tjmoutinho/Lactobacillus), a genome-scale metabolic model of Lacticaseibacillus rhamnosus: 52 reactions and 42 genes.
The model file names no subsystems; reactions are grouped by the subsystem or pathway that their identifiers have in BiGG, VMH, KEGG or MetaCyc, so a group may be only a fragment of its pathway.

1. ATP phosphohydrolase (protein-secreting), EC 3.6.1.15, 3.6.1.3, 3.6.1.5
   H2O + ATP => ADP + Phosphate + H+  (cytosol)
   Genes: 47715_._160_._peg_._1226 or 47715_._160_._peg_._1545

2. guanosine-3',5'-bis(diphosphate) 3'-diphosphohydrolase, EC 3.1.7.2
   H2O + Guanosine 3',5'-bis(diphosphate) => PPi + GDP  (cytosol)
   Genes: 47715_._160_._peg_._2748 or 47715_._160_._peg_._3079

3. ATP:AMP phosphotransferase, EC 2.7.4.3
   ATP + AMP + H+ <=> 2 ADP  (cytosol)
   Genes: 47715_._160_._peg_._1805

4. 2'-Deoxyguanosine 5'-triphosphate:oxydized-thioredoxin 2'-oxidoreductase, EC 1.17.4.2
   GTP + trdrd => H2O + dGTP + trdox  (cytosol)
   Genes: 47715_._160_._peg_._398

5. ATP:dGDP phosphotransferase, EC 2.7.4.6
   ATP + dGDP <=> ADP + dGTP  (cytosol)
   Genes: 47715_._160_._peg_._1935

6. ATP:deoxyguanosine 5'-phosphotransferase, EC 2.7.1.113
   ATP + Deoxyguanosine <=> ADP + H+ + dGMP  (cytosol)
   Genes: (47715_._160_._peg_._2042 and 47715_._160_._peg_._2042) or 47715_._160_._peg_._2042

7. ATP:(d)GMP phosphotransferase, EC 2.7.4.12, 2.7.4.8
   ATP + H+ + dGMP <=> ADP + dGDP  (cytosol)
   Genes: 47715_._160_._peg_._553 or 47715_._160_._peg_._553

8. 5-phosphoribosylamine:diphosphate phospho-alpha-D-ribosyltransferase (glutamate-amidating), EC 2.4.2.14
   H2O + L-Glutamine + PRPP => PPi + L-Glutamate + H+ + 5-Phosphoribosylamine  (cytosol)
   Genes: 47715_._160_._peg_._688 or 47715_._160_._peg_._798

9. 5-Phospho-D-ribosylamine:glycine ligase (ADP-forming), EC 6.3.4.13
   ATP + Glycine + 5-Phosphoribosylamine => ADP + Phosphate + H+ + GAR  (cytosol)
   Genes: 47715_._160_._peg_._684

10. 10-Formyltetrahydrofolate:5'-phosphoribosylglycinamide formyltransferase, EC 2.1.2.2
   10-Formyltetrahydrofolate + GAR <=> H+ + Tetrahydrofolate + N-Formyl-GAR  (cytosol)
   Genes: 47715_._160_._peg_._686 or 47715_._160_._peg_._686

11. 10-Formyltetrahydrofolate:5'-phosphoribosyl-5-amino-4-imidazolecarboxamide formyltransferase, EC 2.1.2.3
   10-Formyltetrahydrofolate + AICAR <=> Tetrahydrofolate + FAICAR  (cytosol)
   Genes: 47715_._160_._peg_._685 and 47715_._160_._peg_._685

12. IMP 1,2-hydrolase (decyclizing), EC 2.1.2.3, 3.5.4.10
   H2O + IMP <=> FAICAR  (cytosol)
   Genes: 47715_._160_._peg_._685 and 47715_._160_._peg_._685

13. 5'-Phosphoribosylformylglycinamide:L-glutamine amido-ligase (ADP-forming), EC 6.3.5.3
   H2O + ATP + L-Glutamine + N-Formyl-GAR => ADP + Phosphate + L-Glutamate + H+ + 5'-Phosphoribosylformylglycinamidine  (cytosol)
   Genes: (47715_._160_._peg_._689 or 47715_._160_._peg_._690) and 47715_._160_._peg_._691 and 47715_._160_._peg_._692

14. 2-(Formamido)-N1-(5-phosphoribosyl)acetamidine cyclo-ligase (ADP-forming), EC 6.3.3.1
   ATP + 5'-Phosphoribosylformylglycinamidine <=> ADP + Phosphate + H+ + AIR  (cytosol)
   Genes: 47715_._160_._peg_._687 or 47715_._160_._peg_._687

15. ATP:GDP phosphotransferase, EC 2.7.4.6
   ATP + GDP <=> ADP + GTP  (cytosol)
   Genes: 47715_._160_._peg_._1935

16. guanosine:phosphate alpha-D-ribosyltransferase, EC 2.4.2.1, 2.4.2.15
   Phosphate + Guanosine <=> Guanine + Ribose 1-phosphate  (cytosol)
   Genes: 47715_._160_._peg_._1759

17. GMP:diphosphate 5-phospho-alpha-D-ribosyltransferase, EC 2.4.2.22, 2.4.2.7, 2.4.2.8
   PRPP + Guanine => PPi + H+ + GMP  (cytosol)
   Genes: 47715_._160_._peg_._2977

18. inosine-5'-phosphate:NADP+ oxidoreductase (aminating), EC 1.6.6.8, 1.7.1.7
   NADPH + 2 H+ + GMP => NADP + NH3 + IMP  (cytosol)
   Genes: 47715_._160_._peg_._1686

19. IMP:L-aspartate ligase (GDP-forming), EC 6.3.4.4
   GTP + L-Aspartate + IMP => Phosphate + GDP + 2 H+ + Adenylosuccinate  (cytosol)
   Genes: 47715_._160_._peg_._389

20. N6-(1,2-dicarboxyethyl)AMP AMP-lyase (fumarate-forming), EC 4.3.2.2
   Adenylosuccinate <=> AMP + Fumarate  (cytosol)
   Genes: 47715_._160_._peg_._1144 or 47715_._160_._peg_._1144

21. 1-(5'-Phosphoribosyl)-5-amino-4-(N-succinocarboxamide)-imidazole AMP-lyase, EC 4.3.2.2
   SAICAR <=> H+ + Fumarate + AICAR  (cytosol)
   Genes: 47715_._160_._peg_._1144 or 47715_._160_._peg_._1144

22. IMP:NAD+ oxidoreductase, EC 1.1.1.205
   H2O + NAD + IMP <=> NADH + H+ + XMP  (cytosol)
   Genes: 47715_._160_._peg_._499

23. ATP:GMP phosphotransferase, EC 2.7.4.8
   ATP + H+ + GMP <=> ADP + GDP  (cytosol)
   Genes: 47715_._160_._peg_._553 or 47715_._160_._peg_._553

24. Deoxyguanosine:orthophosphate ribosyltransferase, EC 2.4.2.1, 2.4.2.4
   Phosphate + Deoxyguanosine <=> Guanine + deoxyribose-1-phosphate  (cytosol)
   Genes: 47715_._160_._peg_._1759

25. Guanine aminohydrolase, EC 3.5.4.3
   H2O + H+ + Guanine => NH3 + XAN  (cytosol)
   Genes: 47715_._160_._peg_._1158 or 47715_._160_._peg_._1000

26. XMP:pyrophosphate phosphoribosyltransferase, EC 2.4.2.22, 2.4.2.8
   PRPP + XAN => PPi + H+ + XMP  (cytosol)
   Genes: 47715_._160_._peg_._2977 or 47715_._160_._peg_._1141

27. Xanthosine:orthophosphate ribosyltransferase, EC 2.4.2.-, 2.4.2.1
   Phosphate + Xanthosine <=> XAN + Ribose 1-phosphate  (cytosol)
   Genes: 47715_._160_._peg_._1759

28. inosine:phosphate alpha-D-ribosyltransferase, EC 2.4.2.1, 2.4.2.15
   Phosphate + Inosine <=> HYXN + Ribose 1-phosphate  (cytosol)
   Genes: 47715_._160_._peg_._1759

29. IMP:diphosphate phospho-D-ribosyltransferase, EC 2.4.2.8
   PRPP + HYXN => PPi + H+ + IMP  (cytosol)
   Genes: 47715_._160_._peg_._2977

30. Deoxyinosine:orthophosphate ribosyltransferase, EC 2.4.2.1, 2.4.2.4
   Phosphate + Deoxyinosine <=> HYXN + deoxyribose-1-phosphate  (cytosol)
   Genes: 47715_._160_._peg_._1759

31. Deoxyadenosine:orthophosphate ribosyltransferase, EC 2.4.2.1
   Phosphate + Deoxyadenosine <=> Adenine + deoxyribose-1-phosphate  (cytosol)
   Genes: 47715_._160_._peg_._1759

32. AMP:diphosphate phospho-D-ribosyltransferase, EC 2.4.2.7, 2.4.2.8
   PRPP + Adenine => PPi + AMP + H+  (cytosol)
   Genes: 47715_._160_._peg_._2336

33. Adenosine:phosphate alpha-D-ribosyltransferase, EC 2.4.2.1
   Phosphate + Adenosine <=> Adenine + Ribose 1-phosphate  (cytosol)
   Genes: 47715_._160_._peg_._1759

34. urate-3-ribonucleoside:phosphate D-ribosyltransferase, EC 2.4.2.16
   Phosphate + Urate-3-ribonucleoside <=> Urate + Ribose 1-phosphate  (cytosol)
   Genes: 47715_._160_._peg_._999

35. 1-(5-Phosphoribosyl)-5-amino-4-carboxyimidazole:L-aspartate ligase (ADP-forming), EC 6.3.2.6
   ATP + L-Aspartate + 5'-Phosphoribosyl-4-carboxy-5-aminoimidazole => ADP + Phosphate + H+ + SAICAR  (cytosol)
   Genes: 47715_._160_._peg_._693 or 47715_._160_._peg_._687

36. ATP:IDP phosphotransferase, EC 2.7.4.6
   ATP + IDP <=> ADP + ITP  (cytosol)
   Genes: 47715_._160_._peg_._1935

37. ADPribose ribophosphohydrolase, EC 3.6.1.-, 3.6.1.13, 3.6.1.21
   H2O + ADPribose => AMP + 2 H+ + ribose-5-phosphate  (cytosol)
   Genes: 47715_._160_._peg_._2846 or 47715_._160_._peg_._3084

38. ATP:deoxyadenosine 5'-phosphotransferase, EC 2.7.1.76
   ATP + Deoxyadenosine <=> ADP + H+ + dAMP  (cytosol)
   Genes: 47715_._160_._peg_._2042 and 47715_._160_._peg_._2042

39. ATP:dAMP phosphotransferase, EC 2.7.4.11, 2.7.4.3
   ATP + H+ + dAMP <=> ADP + dADP  (cytosol)
   Genes: 47715_._160_._peg_._1805

40. ATP:dADP phosphotransferase, EC 2.7.4.6
   ATP + dADP <=> ADP + dATP  (cytosol)
   Genes: 47715_._160_._peg_._1935

41. 2'-Deoxyadenosine 5'-diphosphate:oxidized-thioredoxin 2'-oxidoreductase, EC 1.17.4.1
   ADP + trdrd => H2O + dADP + trdox  (cytosol)
   Genes: 47715_._160_._peg_._1924 and 47715_._160_._peg_._2447 and 47715_._160_._peg_._2448

42. ATP:GTP 3'-diphosphotransferase, EC 2.7.6.5
   ATP + GTP <=> AMP + 2 H+ + Guanosine 5'-triphosphate,3'-diphosphate  (cytosol)
   Genes: (47715_._160_._peg_._2748 or 47715_._160_._peg_._3079) or 47715_._160_._peg_._1695

43. ATP diphosphate-lyase (cyclizing; 3',5'-cyclic-AMP-forming), EC 4.6.1.1
   ATP => PPi + H+ + cAMP  (cytosol)
   Genes: 47715_._160_._peg_._1696 or 47715_._160_._peg_._1696

44. 2',3'-Cyclic AMP 3'-nucleotidohydrolase, EC 3.1.4.16
   H2O + 2',3'-Cyclic AMP => H+ + 3'-AMP  (cytosol)
   Genes: 47715_._160_._peg_._3102

45. 2',3'-Cyclic GMP 3'-nucleotidohydrolase, EC 3.1.4.16
   H2O + 2',3'-Cyclic GMP => H+ + Gp  (cytosol)
   Genes: 47715_._160_._peg_._3102

46. ATP:adenosine 5'-phosphotransferase, EC 2.7.1.20, 2.7.1.74
   ATP + Adenosine <=> ADP + AMP + H+  (cytosol)
   Genes: 47715_._160_._peg_._632

47. 2'-Deoxyguanosine 5'-diphosphate:oxidized-thioredoxin 2'-oxidoreductase, EC 1.17.4.1
   GDP + trdrd => H2O + dGDP + trdox  (cytosol)
   Genes: 47715_._160_._peg_._1924 and 47715_._160_._peg_._2447 and 47715_._160_._peg_._2448

48. 5-Hydroxyisourate amidohydrolase, EC 3.5.2.17
   H2O + 5-Hydroxyisourate => H+ + 5-Hydroxy-2-oxo-4-ureido-2,5-dihydro-1H-imidazole-5-carboxylate  (cytosol)
   Genes: 47715_._160_._peg_._2830 or 47715_._160_._peg_._2831

49. rxn04457
   5-Hydroxy-2-oxo-4-ureido-2,5-dihydro-1H-imidazole-5-carboxylate => CO2 + (R)-Allantoin  (cytosol)

50. Deoxyadenosine aminohydrolase, EC 3.5.4.4
   H2O + H+ + Deoxyadenosine => NH3 + Deoxyinosine  (cytosol)
   Genes: 47715_._160_._peg_._1000

51. Adenosine aminohydrolase, EC 3.5.4.4
   H2O + H+ + Adenosine => NH3 + Inosine  (cytosol)
   Genes: 47715_._160_._peg_._1000

52. 2'-Deoxyadenosine 5'-triphosphate:oxydized-thioredoxin 2'-oxidoreductase, EC 1.17.4.2
   ATP + trdrd => H2O + dATP + trdox  (cytosol)
   Genes: 47715_._160_._peg_._398

Subsystem: Purine metabolism